Glycerolipid metabolism in Pelagerythrobacter marensis
Subsystem of KBase model GCF_001028625.1, a genome-scale metabolic model of Pelagerythrobacter marensis. It holds 3 reactions and 4 genes.
The model file names no subsystems; reactions are grouped by the subsystem or pathway that their identifiers have in BiGG, VMH, KEGG or MetaCyc, so a group may be only a fragment of its pathway.

1. ATP:glycerol 3-phosphotransferase, EC 2.7.1.30
   ATP + Glycerol <=> ADP + H+ + Glycerol-3-phosphate  (cytosol)
   Genes: AM2010_RS01225

2. Glycerol:NAD+ oxidoreductase, EC 1.1.1.-, 1.1.1.1, 1.1.1.21
   NAD + Glycerol <=> NADH + H+ + D-Glyceraldehyde  (cytosol)
   Genes: AM2010_RS00955 and AM2010_RS04750

3. D-Glyceraldehyde:NAD+ oxidoreductase, EC 1.2.1.3
   H2O + NAD + D-Glyceraldehyde => NADH + 2 H+ + Glycerate  (cytosol)
   Genes: AM2010_RS09870

Genes: AM2010_RS01225, AM2010_RS00955, AM2010_RS04750, AM2010_RS09870